Leptolyngbya_sp.O-77 (paromita98/RECONSTRUCTION-OF-GENOME-SCALE-METABOLIC-MODEL): aliphatic glucosinolate biosynthesis, side chain elongation cycle
Organism: an organism or community that the file does not name
3 reactions and 2 genes.

1. (2R,3S)-3-methylmalate:NAD+ oxidoreductase, EC 1.1.1.85
   NAD + D-erythro-3-Methylmalate -> CO2 + NADH + 2-Oxobutyrate  (cytosol)
   Genes: NZ_AP017367_1_4547178_4548212 or NZ_AP017367_1_838960_840021

2. 3-Isopropylmalate:NAD+ oxidoreductase, EC 1.1.1.85
   NAD + 3-Isopropylmalate <-> H+ + NADH + 2-isopropyl-3-oxosuccinate  (cytosol)
   Genes: NZ_AP017367_1_4547178_4548212 or NZ_AP017367_1_838960_840021

3. 3-isopropylmalate dehydrogenase, EC 1.1.1.85
   NAD + 3-Isopropylmalate -> CO2 + NADH + 4MOP  (cytosol)
   Genes: NZ_AP017367_1_4547178_4548212 or NZ_AP017367_1_838960_840021

Genes: NZ_AP017367_1_4547178_4548212, NZ_AP017367_1_838960_840021